Metabolic pathways - Micromonospora sp. B006 (part 4 of 8)
KEGG pathway micb01100
Organism: Micromonospora sp. B006 (Prokaryotes > Bacteria > Actinomycetota > Micromonospora)
Derived from the reference map by orthology, which does not show that the pathway is active here.

## F420 biosynthesis, archaea (module M00378, partly present)
1) 5-Amino-6-(1-D-ribitylamino)uracil <=> 5-Amino-5-(4-hydroxybenzyl)-6-(D-ribitylimino)-5,6-dihydrouracil. 5-Amino-6-(1-D-ribitylamino)uracil + L-Tyrosine + S-Adenosyl-L-methionine <=> 5-Amino-5-(4-hydroxybenzyl)-6-(D-ribitylimino)-5,6-dihydrouracil + Iminoglycine + L-Methionine + 5'-Deoxyadenosine (R12161, EC 2.5.1.147). Catalysed by FO synthase: MicB006_1000.
2) 5-Amino-5-(4-hydroxybenzyl)-6-(D-ribitylimino)-5,6-dihydrouracil <=> 7,8-Didemethyl-8-hydroxy-5-deazariboflavin. 5-Amino-5-(4-hydroxybenzyl)-6-(D-ribitylimino)-5,6-dihydrouracil + S-Adenosyl-L-methionine <=> 7,8-Didemethyl-8-hydroxy-5-deazariboflavin + Ammonia + L-Methionine + 5'-Deoxyadenosine (R12162, EC 4.3.1.32). Catalysed by FO synthase: MicB006_1000.
3) New starting compound: (2S)-2-Phospholactate <=> (2S)-Lactyl-2-diphospho-5'-guanosine. (2S)-2-Phospholactate + GTP <=> (2S)-Lactyl-2-diphospho-5'-guanosine + Diphosphate (R09397, EC 2.7.7.68). Catalysed by 2-phospho-L-lactate/phosphoenolpyruvate guanylyltransferase: MicB006_1358.
4) (2S)-Lactyl-2-diphospho-5'-guanosine + 7,8-Didemethyl-8-hydroxy-5-deazariboflavin <=> Coenzyme F420-0. 7,8-Didemethyl-8-hydroxy-5-deazariboflavin + (2S)-Lactyl-2-diphospho-5'-guanosine <=> Coenzyme F420-0 + GMP (R09398, EC 2.7.8.28). Catalysed by LPPG:FO 2-phospho-L-lactate transferase: MicB006_0998.
5) Coenzyme F420-0 <=> Coenzyme F420-1. Coenzyme F420-0 + GTP + L-Glutamate <=> Coenzyme F420-1 + GDP + Orthophosphate (R09399, EC 6.3.2.31). Catalysed by coenzyme F420-0:L-glutamate ligase / coenzyme F420-1:gamma-L-glutamate ligase: MicB006_0997.
6) Coenzyme F420-1 <=> Coenzyme F420. Coenzyme F420-1 + GTP + L-Glutamate <=> Coenzyme F420 + GDP + Orthophosphate (R09400, EC 6.3.2.34). Catalysed by coenzyme F420-0:L-glutamate ligase / coenzyme F420-1:gamma-L-glutamate ligase: MicB006_0997.

## Thiamine biosynthesis, prokaryotes, AIR (+ DXP/glycine) => TMP/TPP (module M00895, partly present)
1) Sulfur-carrier protein <=> Adenylyl-[sulfur-carrier protein]. Reaction R07459. No gene is listed for this step.
2) Adenylyl-[sulfur-carrier protein] <=> Thiocarboxy-[sulfur-carrier protein]. Reaction R07461. No gene is listed for this step.
3) New starting compound: Glycine <=> Iminoglycine. Glycine + Oxygen <=> Iminoglycine + Hydrogen peroxide (R07463, EC 1.4.3.19). Catalysed by glycine oxidase: MicB006_4499.
4) 1-Deoxy-D-xylulose 5-phosphate + Iminoglycine + Thiocarboxy-[sulfur-carrier protein] <=> 2-[(2R,5Z)-2-Carboxy-4-methylthiazol-5(2H)-ylidene]ethyl phosphate. 1-Deoxy-D-xylulose 5-phosphate + Iminoglycine + Thiocarboxy-[sulfur-carrier protein] <=> 2-[(2R,5Z)-2-Carboxy-4-methylthiazol-5(2H)-ylidene]ethyl phosphate + Sulfur-carrier protein + 2 H2O (R10247, EC 2.8.1.10). Catalysed by thiazole synthase: MicB006_4497.
5) 2-[(2R,5Z)-2-Carboxy-4-methylthiazol-5(2H)-ylidene]ethyl phosphate <=> 2-(2-Carboxy-4-methylthiazol-5-yl)ethyl phosphate. Reaction R09977. No gene is listed for this step.
6) New starting compound: Aminoimidazole ribotide <=> 4-Amino-2-methyl-5-(phosphooxymethyl)pyrimidine. Aminoimidazole ribotide + S-Adenosyl-L-methionine <=> 4-Amino-2-methyl-5-(phosphooxymethyl)pyrimidine + 5'-Deoxyadenosine + L-Methionine + Formate + CO (R03472, EC 4.1.99.17). Catalysed by phosphomethylpyrimidine synthase: MicB006_4494.
7) 4-Amino-2-methyl-5-(phosphooxymethyl)pyrimidine <=> 4-Amino-5-hydroxymethyl-2-methylpyrimidine diphosphate. ATP + 4-Amino-2-methyl-5-(phosphooxymethyl)pyrimidine <=> ADP + 4-Amino-5-hydroxymethyl-2-methylpyrimidine diphosphate (R04509, EC 2.7.4.7). Catalysed by hydroxymethylpyrimidine/phosphomethylpyrimidine kinase: MicB006_4495.
8) 4-Amino-5-hydroxymethyl-2-methylpyrimidine diphosphate + 2-(2-Carboxy-4-methylthiazol-5-yl)ethyl phosphate <=> Thiamin monophosphate. 4-Amino-5-hydroxymethyl-2-methylpyrimidine diphosphate + 2-(2-Carboxy-4-methylthiazol-5-yl)ethyl phosphate <=> Thiamin monophosphate + Diphosphate + CO2 (R10712, EC 2.5.1.3). Catalysed by thiamine-phosphate pyrophosphorylase: MicB006_4496, MicB006_4500.
9) Thiamin monophosphate <=> Thiamin diphosphate. ATP + Thiamin monophosphate <=> ADP + Thiamin diphosphate (R00617, EC 2.7.4.16). Catalysed by thiamine-monophosphate kinase: MicB006_1370.

## Ubiquinone biosynthesis, prokaryotes, chorismate (+ polyprenyl-PP) => ubiquinol (module M00117, partly present)
1) Chorismate <=> 4-Hydroxybenzoate. Reaction R01302. No gene is listed for this step.
2) 4-Hydroxybenzoate + all-trans-Polyprenyl diphosphate <=> 4-Hydroxy-3-polyprenylbenzoate. all-trans-Polyprenyl diphosphate + 4-Hydroxybenzoate <=> 4-Hydroxy-3-polyprenylbenzoate + Diphosphate (R05000, EC 2.5.1.39). Catalysed by 4-hydroxybenzoate polyprenyltransferase: MicB006_0355.
3) 4-Hydroxy-3-polyprenylbenzoate <=> 2-Polyprenylphenol. 2-Polyprenylphenol + CO2 <=> 4-Hydroxy-3-polyprenylbenzoate (R04985, EC 4.1.1.98). Catalysed by 4-hydroxy-3-polyprenylbenzoate decarboxylase: MicB006_0354; flavin prenyltransferase: MicB006_0357.
4) 2-Polyprenylphenol <=> 2-Polyprenyl-6-hydroxyphenol. Reaction R08768. No gene is listed for this step.
5) 2-Polyprenyl-6-hydroxyphenol <=> 2-Polyprenyl-6-methoxyphenol. 2-Polyprenyl-6-hydroxyphenol + S-Adenosyl-L-methionine <=> 2-Polyprenyl-6-methoxyphenol + S-Adenosyl-L-homocysteine (R08769, EC 2.1.1.222). Catalysed by 2-polyprenyl-6-hydroxyphenyl methylase / 3-demethylubiquinone-9 3-methyltransferase: MicB006_1886.
6) 2-Polyprenyl-6-methoxyphenol <=> 2-Methoxy-6-all-trans-polyprenyl-1,4-benzoquinol. Reaction R12658. No gene is listed for this step.
7) 2-Methoxy-6-all-trans-polyprenyl-1,4-benzoquinol <=> 5-Methoxy-2-methyl-3-(all-trans-polyprenyl)benzene-1,4-diol. S-Adenosyl-L-methionine + 2-Methoxy-6-all-trans-polyprenyl-1,4-benzoquinol <=> S-Adenosyl-L-homocysteine + 5-Methoxy-2-methyl-3-(all-trans-polyprenyl)benzene-1,4-diol (R09737, EC 2.1.1.201). Catalysed by demethylmenaquinone methyltransferase / 2-methoxy-6-polyprenyl-1,4-benzoquinol methylase: MicB006_0402.
8) 5-Methoxy-2-methyl-3-(all-trans-polyprenyl)benzene-1,4-diol <=> 3-Demethylubiquinol. Reaction R12067. No gene is listed for this step.
9) 3-Demethylubiquinol <=> Ubiquinol. S-Adenosyl-L-methionine + 3-Demethylubiquinol <=> S-Adenosyl-L-homocysteine + Ubiquinol (R12657, EC 2.1.1.64). Catalysed by 2-polyprenyl-6-hydroxyphenyl methylase / 3-demethylubiquinone-9 3-methyltransferase: MicB006_1886.

## Trans-cinnamate degradation, trans-cinnamate => acetyl-CoA (module M00545, partly present)
1) trans-Cinnamate <=> cis-3-(3-Carboxyethenyl)-3,5-cyclohexadiene-1,2-diol. trans-Cinnamate + Oxygen + NADH + H+ <=> cis-3-(3-Carboxyethenyl)-3,5-cyclohexadiene-1,2-diol + NAD+ (R06783, EC 1.14.12.19). Catalysed by 3-phenylpropionate/trans-cinnamate dioxygenase ferredoxin component: MicB006_3309.
2) cis-3-(3-Carboxyethenyl)-3,5-cyclohexadiene-1,2-diol <=> trans-2,3-Dihydroxycinnamate. Reaction R06785. No gene is listed for this step.
3) From the substrate of step 1: trans-Cinnamate <=> trans-3-Hydroxycinnamate. Reaction R06781. No gene is listed for this step.
4) trans-3-Hydroxycinnamate <=> trans-2,3-Dihydroxycinnamate. trans-3-Hydroxycinnamate + Oxygen + NADH + H+ <=> trans-2,3-Dihydroxycinnamate + H2O + NAD+ (R06787, EC 1.14.13.127). Catalysed by 3-(3-hydroxy-phenyl)propionate hydroxylase: MicB006_2946.
5) trans-2,3-Dihydroxycinnamate <=> 2-Hydroxy-6-ketononatrienedioate. Reaction R06788. No gene is listed for this step.
6) 2-Hydroxy-6-ketononatrienedioate <=> 2-Hydroxy-2,4-pentadienoate. Reaction R06789. No gene is listed for this step.
7) 2-Hydroxy-2,4-pentadienoate <=> 4-Hydroxy-2-oxopentanoate. Reaction R02601 (MicB006_3972), as in step 5 of module M00569.
8) 4-Hydroxy-2-oxopentanoate <=> Acetaldehyde. Reaction R00750 (MicB006_3970), as in step 6 of module M00569.
9) Acetaldehyde <=> Acetyl-CoA. Reaction R00228 (MicB006_2981, MicB006_3971), as in step 7 of module M00569.

## Trehalose biosynthesis, D-glucose-1P => trehalose (module M00565, partly present)
1) D-Glucose 1-phosphate <=> ADP-glucose. Reaction R00948 (MicB006_5175), as in step 3 of module M00854.
2) ADP-glucose <=> Amylose. Reaction R02421. No gene is listed for this step.
3) Amylose <=> Starch. Reaction R02110 (MicB006_5167), as in step 5 of module M00854.
4) Starch <=> Maltodextrin. Starch + n H2O <=> (n+1) Maltodextrin (R11261, EC 3.2.1.68). Catalysed by isoamylase: MicB006_5961.
5) Maltodextrin <=> 1-alpha-D-[(1->4)-alpha-D-Glucosyl](n-1)-alpha-D-glucopyranoside (R01824, EC 5.4.99.15). Catalysed by (1->4)-alpha-D-glucan 1-alpha-D-glucosylmutase: MicB006_5962.
6) 1-alpha-D-[(1->4)-alpha-D-Glucosyl](n-1)-alpha-D-glucopyranoside <=> alpha,alpha-Trehalose. 1-alpha-D-[(1->4)-alpha-D-Glucosyl](n-1)-alpha-D-glucopyranoside + H2O <=> alpha,alpha-Trehalose + Maltodextrin (R11256, EC 3.2.1.141). Catalysed by maltooligosyltrehalose trehalohydrolase: MicB006_5963.

## Tyrosine degradation, tyrosine => homogentisate (module M00044, partly present)
1) L-Tyrosine <=> 3-(4-Hydroxyphenyl)pyruvate. L-Tyrosine + 2-Oxoglutarate <=> 3-(4-Hydroxyphenyl)pyruvate + L-Glutamate (R00734, EC 2.6.1.9). Catalysed by histidinol-phosphate aminotransferase: MicB006_1868, MicB006_2810, MicB006_3451, MicB006_3995.
2) 3-(4-Hydroxyphenyl)pyruvate <=> Homogentisate. 3-(4-Hydroxyphenyl)pyruvate + Oxygen <=> Homogentisate + CO2 (R02521, EC 1.13.11.27). Catalysed by 4-hydroxyphenylpyruvate dioxygenase: MicB006_1865.
3) Homogentisate <=> 4-Maleylacetoacetate. Homogentisate + Oxygen <=> 4-Maleylacetoacetate (R02519, EC 1.13.11.5). Catalysed by homogentisate 1,2-dioxygenase: MicB006_1874.
4) 4-Maleylacetoacetate <=> 4-Fumarylacetoacetate. Reaction R03181. No gene is listed for this step.
5) 4-Fumarylacetoacetate <=> Acetoacetate + Fumarate. Acetoacetate + Fumarate <=> 4-Fumarylacetoacetate + H2O (R01364, EC 3.7.1.2). Catalysed by fumarylacetoacetase: MicB006_1872.

## Fatty acid biosynthesis, initiation (module M00082, partly present)
1) Acetyl-CoA <=> Malonyl-CoA. ATP + Acetyl-CoA + HCO3- <=> ADP + Orthophosphate + Malonyl-CoA (R00742, EC 6.4.1.2). Catalysed by acetyl-CoA carboxylase, biotin carboxylase subunit: MicB006_0066, MicB006_2551; acetyl-CoA carboxylase biotin carboxyl carrier protein: MicB006_2552, MicB006_4266; acetyl-CoA/propionyl-CoA/long-chain acyl-CoA carboxylase, biotin carboxylase, biotin carboxyl carrier protein: MicB006_0869.
2) Malonyl-CoA <=> Malonyl-[acyl-carrier protein]. Malonyl-CoA + Acyl-carrier protein <=> CoA + Malonyl-[acyl-carrier protein] (R01626, EC 2.3.1.39). Catalysed by [acyl-carrier-protein] S-malonyltransferase: MicB006_3722.
3) From the substrate of step 1: Acetyl-CoA <=> Acetyl-[acyl-carrier protein]. Reaction R01624. No gene is listed for this step.
4) Acetyl-[acyl-carrier protein] + Malonyl-[acyl-carrier protein] <=> Acetoacetyl-[acp]. Acetyl-[acyl-carrier protein] + Malonyl-[acyl-carrier protein] <=> Acetoacetyl-[acp] + CO2 + Acyl-carrier protein (R04355, EC 2.3.1.179). Catalysed by 3-oxoacyl-[acyl-carrier-protein] synthase II: MicB006_2538, MicB006_2541, MicB006_2824, MicB006_3725.
- Alternative to steps 3-4: Acetyl-CoA + Malonyl-[acyl-carrier protein] <=> Acetoacetyl-[acp]. Acetyl-CoA + Malonyl-[acyl-carrier protein] <=> Acetoacetyl-[acp] + CoA + CO2 (R10707, EC 2.3.1.180). Catalysed by 3-oxoacyl-[acyl-carrier-protein] synthase III: MicB006_2057, MicB006_2808, MicB006_3723.

## Molybdenum cofactor biosynthesis, GTP => molybdenum cofactor (module M00880, partly present)
1) GTP <=> (8S)-3',8-Cyclo-7,8-dihydroguanosine 5'-triphosphate. GTP + S-Adenosyl-L-methionine + Reduced acceptor <=> (8S)-3',8-Cyclo-7,8-dihydroguanosine 5'-triphosphate + 5'-Deoxyadenosine + L-Methionine + Acceptor (R09394, EC 4.1.99.22). Catalysed by GTP 3',8-cyclase: MicB006_6252.
2) (8S)-3',8-Cyclo-7,8-dihydroguanosine 5'-triphosphate <=> Precursor Z. (8S)-3',8-Cyclo-7,8-dihydroguanosine 5'-triphosphate + H2O <=> Precursor Z + Diphosphate (R11372, EC 4.6.1.17). Catalysed by cyclic pyranopterin monophosphate synthase: MicB006_6267.
3) Precursor Z <=> Molybdopterin. Precursor Z + 2 Thiocarboxy-[sulfur-carrier protein] <=> Molybdopterin + 2 Sulfur-carrier protein (R09395, EC 2.8.1.12). Catalysed by molybdopterin synthase catalytic subunit: MicB006_6264.
4) Molybdopterin <=> Adenylated molybdopterin. Reaction R09726. No gene is listed for this step.
5) Adenylated molybdopterin <=> Molybdoenzyme molybdenum cofactor. Adenylated molybdopterin + Molybdate <=> Molybdoenzyme molybdenum cofactor + AMP + H2O (R09735, EC 2.10.1.1). Catalysed by molybdopterin molybdotransferase: MicB006_0746, MicB006_4805, MicB006_6265.

## Adenine ribonucleotide degradation, AMP => Urate (module M00958, partly present)
1) AMP <=> IMP. Reaction R00181. No gene is listed for this step.
2) IMP <=> Inosine. IMP + H2O <=> Inosine + Orthophosphate (R01126, EC 3.1.3.5). Catalysed by 5'-nucleotidase: MicB006_1980; 5'-nucleotidase: MicB006_3231; 5'/3'-nucleotidase: MicB006_5080.
3) From the substrate of step 1: AMP <=> Adenosine. AMP + H2O <=> Adenosine + Orthophosphate (R00183, EC 3.1.3.5). Catalysed by 5'-nucleotidase: MicB006_1980; 5'-nucleotidase: MicB006_3231; 5'/3'-nucleotidase: MicB006_5080.
4) Adenosine <=> Inosine. Adenosine + H2O <=> Inosine + Ammonia (R01560, EC 3.5.4.4). Catalysed by adenosine deaminase: MicB006_0822.
5) Inosine <=> Hypoxanthine. Inosine + Orthophosphate <=> Hypoxanthine + alpha-D-Ribose 1-phosphate (R01863, EC 2.4.2.1). Catalysed by purine-nucleoside phosphorylase: MicB006_2014.
6) Hypoxanthine <=> Xanthine. Reaction R01768 or R01769. No gene is listed for this step.
7) Xanthine <=> Urate. Reaction R02103 or R02107. No gene is listed for this step.

## Ergothioneine biosynthesis, bacteria, histidine => ergothioneine (module M01062, partly present)
1) L-Glutamate + L-Cysteine <=> gamma-L-Glutamyl-L-cysteine. ATP + L-Glutamate + L-Cysteine <=> ADP + Orthophosphate + gamma-L-Glutamyl-L-cysteine (R00894, EC 6.3.2.2). Catalysed by glutamate---cysteine ligase: MicB006_2468; glutamate---cysteine ligase / carboxylate-amine ligase: MicB006_4207, MicB006_5796.
2) New starting compound: L-Histidine <=> Hercynine. L-Histidine + 3 S-Adenosyl-L-methionine + H+ <=> Hercynine + 3 S-Adenosyl-L-homocysteine (R01169, EC 2.1.1.44). Catalysed by L-histidine Nalpha-methyltransferase: MicB006_2465.
3) gamma-L-Glutamyl-L-cysteine + Hercynine <=> gamma-L-Glutamyl-S-(hercyn-2-yl)-L-cysteine S-oxide. Hercynine + gamma-L-Glutamyl-L-cysteine + Oxygen <=> gamma-L-Glutamyl-S-(hercyn-2-yl)-L-cysteine S-oxide + H2O (R11013, EC 1.14.99.50). Catalysed by gamma-glutamyl hercynylcysteine S-oxide synthase: MicB006_2467.
4) gamma-L-Glutamyl-S-(hercyn-2-yl)-L-cysteine S-oxide <=> S-(Hercyn-2-yl)-L-cysteine S-oxide. gamma-L-Glutamyl-S-(hercyn-2-yl)-L-cysteine S-oxide + H2O <=> S-(Hercyn-2-yl)-L-cysteine S-oxide + L-Glutamate (R11021, EC 3.5.1.118). Catalysed by gamma-glutamyl hercynylcysteine S-oxide hydrolase: MicB006_2466.
5) S-(Hercyn-2-yl)-L-cysteine S-oxide <=> Ergothioneine. Reaction R11023. No gene is listed for this step.

## Phenylalanine biosynthesis, chorismate => phenylpyruvate => phenylalanine (module M00024, partly present)
1) Chorismate <=> Prephenate (R01715, EC 5.4.99.5). Catalysed by chorismate mutase: MicB006_4412.
2) Prephenate <=> Phenylpyruvate. Prephenate <=> Phenylpyruvate + H2O + CO2 (R01373, EC 4.2.1.51). Catalysed by prephenate dehydratase: MicB006_6234.
3) Phenylpyruvate <=> L-Phenylalanine. L-Phenylalanine + 2-Oxoglutarate <=> Phenylpyruvate + L-Glutamate (R00694, EC 2.6.1.9). Catalysed by histidinol-phosphate aminotransferase: MicB006_1868, MicB006_2810, MicB006_3451, MicB006_3995.

## GABA (gamma-Aminobutyrate) shunt (module M00027, partly present)
1) L-Glutamate <=> 4-Aminobutanoate. Reaction R00261. No gene is listed for this step.
2) 4-Aminobutanoate <=> Succinate semialdehyde. 4-Aminobutanoate + 2-Oxoglutarate <=> Succinate semialdehyde + L-Glutamate (R01648, EC 2.6.1.19). Catalysed by 4-aminobutyrate aminotransferase: MicB006_3207; 4-aminobutyrate aminotransferase / (S)-3-amino-2-methylpropionate transaminase / 5-aminovalerate transaminase: MicB006_1028, MicB006_2064.
3) Succinate semialdehyde <=> Succinate. Succinate semialdehyde + NAD+ + H2O <=> Succinate + NADH + H+ (R00713, EC 1.2.1.16). Catalysed by succinate-semialdehyde dehydrogenase / glutarate-semialdehyde dehydrogenase: MicB006_4131, MicB006_5026, MicB006_5246. Alternatively: Succinate semialdehyde + NADP+ + H2O <=> Succinate + NADPH + H+ (R00714, EC 1.2.1.16, 1.2.1.79). Catalysed by succinate-semialdehyde dehydrogenase / glutarate-semialdehyde dehydrogenase: MicB006_4131, MicB006_5026, MicB006_5246.

## ADP-LDmanHep biosynthesis, sedoheptulose-7P => ADP-LDmanHep (module M00064, partly present)
1) Sedoheptulose 7-phosphate <=> D-glycero-beta-D-manno-Heptose 7-phosphate (R05645, EC 5.3.1.28). Catalysed by D-sedoheptulose 7-phosphate isomerase: MicB006_5288.
2) D-glycero-beta-D-manno-Heptose 7-phosphate <=> D-glycero-beta-D-manno-Heptose 1,7-bisphosphate. ATP + D-glycero-beta-D-manno-Heptose 7-phosphate <=> ADP + D-glycero-beta-D-manno-Heptose 1,7-bisphosphate (R05646, EC 2.7.1.167). Catalysed by D-beta-D-heptose 7-phosphate kinase / D-beta-D-heptose 1-phosphate adenosyltransferase: MicB006_0485, MicB006_5289.
3) D-glycero-beta-D-manno-Heptose 1,7-bisphosphate <=> D-glycero-beta-D-manno-Heptose 1-phosphate. Reaction R05647. No gene is listed for this step.
4) D-glycero-beta-D-manno-Heptose 1-phosphate <=> ADP-D-glycero-beta-D-manno-heptose. ATP + D-glycero-beta-D-manno-Heptose 1-phosphate <=> Diphosphate + ADP-D-glycero-beta-D-manno-heptose (R05644, EC 2.7.7.70). Catalysed by D-beta-D-heptose 7-phosphate kinase / D-beta-D-heptose 1-phosphate adenosyltransferase: MicB006_0485, MicB006_5289.
5) ADP-D-glycero-beta-D-manno-heptose <=> ADP-L-glycero-beta-D-manno-heptose. Reaction R05176. No gene is listed for this step.

## C1-unit interconversion, prokaryotes (module M00140, partly present)
1) Tetrahydrofolate <=> 5,10-Methylenetetrahydrofolate. 5,10-Methylenetetrahydrofolate + Glycine + H2O <=> Tetrahydrofolate + L-Serine (R00945, EC 2.1.2.1). Catalysed by glycine hydroxymethyltransferase: MicB006_2519, MicB006_4159.
2) 5,10-Methylenetetrahydrofolate <=> 5,10-Methenyltetrahydrofolate. 5,10-Methylenetetrahydrofolate + NADP+ <=> 5,10-Methenyltetrahydrofolate + NADPH (R01220, EC 1.5.1.5). Catalysed by methylenetetrahydrofolate dehydrogenase (NADP+) / methenyltetrahydrofolate cyclohydrolase: MicB006_2258, MicB006_4392.
3) 5,10-Methenyltetrahydrofolate <=> 10-Formyltetrahydrofolate. 5,10-Methenyltetrahydrofolate + H2O <=> 10-Formyltetrahydrofolate + H+ (R01655, EC 3.5.4.9). Catalysed by methylenetetrahydrofolate dehydrogenase (NADP+) / methenyltetrahydrofolate cyclohydrolase: MicB006_2258, MicB006_4392.
4) 10-Formyltetrahydrofolate <=> Tetrahydrofolate. Reaction R00943. No gene is listed for this step.

## Histidine degradation, histidine => N-formiminoglutamate => glutamate (module M00045, partly present)
1) L-Histidine <=> Urocanate. L-Histidine <=> Urocanate + Ammonia (R01168, EC 4.3.1.3). Catalysed by histidine ammonia-lyase: MicB006_1194.
2) Urocanate <=> 4-Imidazolone-5-propanoate. 4-Imidazolone-5-propanoate <=> Urocanate + H2O (R02914, EC 4.2.1.49). Catalysed by urocanate hydratase: MicB006_1198.
3) 4-Imidazolone-5-propanoate <=> N-Formimino-L-glutamate. 4-Imidazolone-5-propanoate + H2O <=> N-Formimino-L-glutamate (R02288, EC 3.5.2.7). Catalysed by imidazolonepropionase: MicB006_1195.
4) N-Formimino-L-glutamate <=> N-Formyl-L-glutamate. Reaction R02286. No gene is listed for this step.
5) N-Formyl-L-glutamate <=> L-Glutamate. Reaction R00525. No gene is listed for this step.

## Assimilatory sulfate reduction, sulfate => H2S (module M00176, partly present)
1) Sulfate <=> Adenylyl sulfate. ATP + Sulfate <=> Diphosphate + Adenylyl sulfate (R00529, EC 2.7.7.4). Catalysed by sulfate adenylyltransferase subunit 1: MicB006_0793; sulfate adenylyltransferase subunit 2: MicB006_0792; sulfate adenylyltransferase: MicB006_4386.
2) Adenylyl sulfate <=> 3'-Phosphoadenylyl sulfate. Reaction R00509. No gene is listed for this step.
3) 3'-Phosphoadenylyl sulfate <=> Sulfite. Thioredoxin + 3'-Phosphoadenylyl sulfate <=> Thioredoxin disulfide + Sulfite + Adenosine 3',5'-bisphosphate (R02021, EC 1.8.4.8). Catalysed by phosphoadenosine phosphosulfate reductase: MicB006_4256.
4) Sulfite <=> Hydrogen sulfide. Hydrogen sulfide + 6 Oxidized ferredoxin + 3 H2O <=> Sulfite + 6 Reduced ferredoxin + 6 H+ (R00859, EC 1.8.7.1). Catalysed by sulfite reductase (ferredoxin): MicB006_4258.

## Denitrification, nitrate => nitrogen (module M00529, partly present)
1) Nitrate <=> Nitrite. Reaction R00798 (MicB006_4478, MicB006_4809, MicB006_4808, MicB006_4477, MicB006_4806), as in step 1 of module M00530.
2) Nitrite <=> Nitric oxide. Nitric oxide + H2O + Ferricytochrome c <=> Nitrite + Ferrocytochrome c + H+ (R00783, EC 1.7.2.1). Catalysed by nitrite reductase (NO-forming): MicB006_4815. Alternatively: Nitric oxide + H2O + Oxidized azurin <=> Nitrite + Reduced azurin + H+ (R00785, EC 1.7.2.1). Catalysed by nitrite reductase (NO-forming): MicB006_4815.
3) Nitric oxide <=> Nitrous oxide. Reaction R00294. No gene is listed for this step.
4) Nitrous oxide <=> Nitrogen. Reaction R02804. No gene is listed for this step.

## Isoleucine biosynthesis, pyruvate => 2-oxobutanoate (module M00535, partly present)
1) Pyruvate <=> (R)-2-Methylmalate. Reaction R07399. No gene is listed for this step.
2) (R)-2-Methylmalate <=> 2-Methylmaleate. (R)-2-Methylmalate <=> 2-Methylmaleate + H2O (R03896, EC 4.2.1.35). Catalysed by 3-isopropylmalate/(R)-2-methylmalate dehydratase large subunit: MicB006_1352; 3-isopropylmalate/(R)-2-methylmalate dehydratase small subunit: MicB006_1353.
3) 2-Methylmaleate <=> D-erythro-3-Methylmalate. 2-Methylmaleate + H2O <=> D-erythro-3-Methylmalate (R03898, EC 4.2.1.35). Catalysed by 3-isopropylmalate/(R)-2-methylmalate dehydratase large subunit: MicB006_1352; 3-isopropylmalate/(R)-2-methylmalate dehydratase small subunit: MicB006_1353.
4) D-erythro-3-Methylmalate <=> 2-Oxobutanoate. 2-Oxobutanoate + CO2 + NADH + H+ <=> D-erythro-3-Methylmalate + NAD+ (R00994, EC 1.1.1.85). Catalysed by 3-isopropylmalate dehydrogenase: MicB006_1328, MicB006_4108.

## Thiamine salvage pathway, HMP/HET => TMP (module M00899, partly present)
1) 5-(2-Hydroxyethyl)-4-methylthiazole <=> 4-Methyl-5-(2-phosphooxyethyl)thiazole. Reaction R04448. No gene is listed for this step.
2) New starting compound: 4-Amino-5-hydroxymethyl-2-methylpyrimidine <=> 4-Amino-2-methyl-5-(phosphooxymethyl)pyrimidine. ATP + 4-Amino-5-hydroxymethyl-2-methylpyrimidine <=> ADP + 4-Amino-2-methyl-5-(phosphooxymethyl)pyrimidine (R03471, EC 2.7.1.49). Catalysed by hydroxymethylpyrimidine/phosphomethylpyrimidine kinase: MicB006_4495.
3) 4-Amino-2-methyl-5-(phosphooxymethyl)pyrimidine <=> 4-Amino-5-hydroxymethyl-2-methylpyrimidine diphosphate. Reaction R04509 (MicB006_4495), as in step 7 of module M00895.
4) 4-Amino-5-hydroxymethyl-2-methylpyrimidine diphosphate + 4-Methyl-5-(2-phosphooxyethyl)thiazole <=> Thiamin monophosphate. 4-Amino-5-hydroxymethyl-2-methylpyrimidine diphosphate + 4-Methyl-5-(2-phosphooxyethyl)thiazole <=> Diphosphate + Thiamin monophosphate (R03223, EC 2.5.1.3). Catalysed by thiamine-phosphate pyrophosphorylase: MicB006_4496, MicB006_4500.

## Serine biosynthesis, glycerate-3P => serine (module M00020, partly present)
1) 3-Phospho-D-glycerate <=> 3-Phosphonooxypyruvate. 3-Phospho-D-glycerate + NAD+ <=> 3-Phosphonooxypyruvate + NADH + H+ (R01513, EC 1.1.1.95). Catalysed by D-3-phosphoglycerate dehydrogenase / 2-oxoglutarate reductase: MicB006_1325.
2) 3-Phosphonooxypyruvate <=> O-Phospho-L-serine. O-Phospho-L-serine + 2-Oxoglutarate <=> 3-Phosphonooxypyruvate + L-Glutamate (R04173, EC 2.6.1.52). Catalysed by phosphoserine aminotransferase: MicB006_0528.
3) O-Phospho-L-serine <=> L-Serine. Reaction R00582. No gene is listed for this step.

## Polyamine biosynthesis, arginine => agmatine => putrescine => spermidine (module M00133, partly present)
1) L-Arginine <=> Agmatine. Reaction R00566. No gene is listed for this step.
2) Agmatine <=> Putrescine. Agmatine + H2O <=> Putrescine + Urea (R01157, EC 3.5.3.11). Catalysed by agmatinase: MicB006_1016.
3) New starting compound: S-Adenosyl-L-methionine <=> S-Adenosylmethioninamine. Reaction R00178. No gene is listed for this step.
4) S-Adenosylmethioninamine + Putrescine <=> Spermidine. S-Adenosylmethioninamine + Putrescine <=> 5'-Methylthioadenosine + Spermidine (R01920, EC 2.5.1.16). Catalysed by spermidine synthase: MicB006_0164.

## Acylglycerol degradation (module M00098, partly present)
1) Triacylglycerol <=> 1,2-Diacyl-sn-glycerol. Triacylglycerol + H2O <=> 1,2-Diacyl-sn-glycerol + Fatty acid (R02250, EC 3.1.1.3). Catalysed by triacylglycerol lipase: MicB006_3401.
2) 1,2-Diacyl-sn-glycerol <=> 1-Acylglycerol. 1,2-Diacyl-sn-glycerol + H2O <=> 1-Acylglycerol + Fatty acid (R02687, EC 3.1.1.3). Catalysed by triacylglycerol lipase: MicB006_3401.
3) 1-Acylglycerol <=> Glycerol. Reaction R01351. No gene is listed for this step.

## dTDP-D-angolosamine biosynthesis (module M00803, partly present)
1) dTDP-4-oxo-6-deoxy-D-glucose <=> dTDP-3,4-dioxo-2,6-dideoxy-D-glucose. dTDP-4-oxo-6-deoxy-D-glucose <=> dTDP-3,4-dioxo-2,6-dideoxy-D-glucose + H2O (R05518, EC 4.2.1.159). Catalysed by dTDP-4-dehydro-6-deoxy-alpha-D-glucopyranose 2,3-dehydratase: MicB006_4920.
2) dTDP-3,4-dioxo-2,6-dideoxy-D-glucose <=> dTDP-3-oxo-2,6-dideoxy-D-glucose. Reaction R08927. No gene is listed for this step.
3) dTDP-3-oxo-2,6-dideoxy-D-glucose <=> dTDP-2,6-dideoxy-D-kanosamine (R08928). Catalysed by dTDP-3-amino-2,3,6-trideoxy-4-keto-D-glucose/dTDP-3-amino-3,4,6-trideoxy-alpha-D-glucose/dTDP-2,6-dideoxy-D-kanosamine transaminase: MicB006_4930.
4) dTDP-2,6-dideoxy-D-kanosamine <=> dTDP-D-angolosamine. Reaction R08929. No gene is listed for this step.

## Guanine ribonucleotide degradation, GMP => Urate (module M00959, partly present)
1) GMP <=> Guanosine. GMP + H2O <=> Guanosine + Orthophosphate (R01227, EC 3.1.3.5). Catalysed by 5'-nucleotidase: MicB006_1980; 5'-nucleotidase: MicB006_3231; 5'/3'-nucleotidase: MicB006_5080.
2) Guanosine <=> Guanine. Guanosine + Orthophosphate <=> Guanine + alpha-D-Ribose 1-phosphate (R02147, EC 2.4.2.1). Catalysed by purine-nucleoside phosphorylase: MicB006_2014.
3) Guanine <=> Xanthine. Reaction R01676. No gene is listed for this step.
4) Xanthine <=> Urate. Reaction R02103 or R02107. No gene is listed for this step.

## Grixazone biosynthesis, aspartate 4-semialdehyde => grixazone B (module M00905, partly present)
1) L-Aspartate 4-semialdehyde <=> 2-Amino-4,5-dihydroxy-6-oxo-7-(phosphooxy)heptanoate. 2-Amino-4,5-dihydroxy-6-oxo-7-(phosphooxy)heptanoate <=> Glycerone phosphate + L-Aspartate 4-semialdehyde (R10673, EC 4.1.2.56). Catalysed by 2-amino-4,5-dihydroxy-6-oxo-7-(phosphooxy)heptanoate synthase: MicB006_2904.
2) 2-Amino-4,5-dihydroxy-6-oxo-7-(phosphooxy)heptanoate <=> 3-Amino-4-hydroxybenzoate. 2-Amino-4,5-dihydroxy-6-oxo-7-(phosphooxy)heptanoate <=> 3-Amino-4-hydroxybenzoate + Orthophosphate + 2 H2O (R10469, EC 4.1.99.20). Catalysed by 3-amino-4-hydroxybenzoic acid synthase: MicB006_2903.
3) 3-Amino-4-hydroxybenzoate <=> Grixazone B. Reaction R10720. No gene is listed for this step.

## UDP-MurNAc biosynthesis, anhMurNAc => UDP-MurNAc (module M00996, partly present)
1) 1,6-Anhydro-N-acetyl-beta-muramate <=> N-Acetylmuramic acid 6-phosphate. ATP + 1,6-Anhydro-N-acetyl-beta-muramate + H2O <=> ADP + N-Acetylmuramic acid 6-phosphate (R12755, EC 2.7.1.170). Catalysed by anhydro-N-acetylmuramic acid kinase: MicB006_1630.
2) N-Acetylmuramic acid 6-phosphate <=> N-Acetylmuramate. Reaction R11785. No gene is listed for this step.
3) N-Acetylmuramate <=> N-Acetylmuramic acid alpha-1-phosphate. Reaction R11024. No gene is listed for this step.
4) N-Acetylmuramic acid alpha-1-phosphate <=> UDP-N-acetylmuramate. N-Acetylmuramic acid alpha-1-phosphate + UTP <=> UDP-N-acetylmuramate + Diphosphate (R11025, EC 2.7.7.99). Catalysed by N-acetyl-alpha-D-muramate 1-phosphate uridylyltransferase: MicB006_3560.

## Zeaxanthin biosynthesis, lycopene => beta-carotene => zeaxanthin (module M01045, partly present)
1) Lycopene <=> gamma-Carotene (R05341, EC 5.5.1.19). Catalysed by lycopene beta-cyclase: MicB006_2343.
2) gamma-Carotene <=> beta-Carotene (R03824, EC 5.5.1.19). Catalysed by lycopene beta-cyclase: MicB006_2343.
3) beta-Carotene => beta-Cryptoxanthin. Reaction R07558. No gene is listed for this step.
4) beta-Cryptoxanthin => Zeaxanthin. Reaction R07559. No gene is listed for this step.

## Further reactions
- Acetoacetyl-[acp] <=> (3R)-3-Hydroxybutanoyl-[acyl-carrier protein]. (3R)-3-Hydroxybutanoyl-[acyl-carrier protein] + NADP+ <=> Acetoacetyl-[acp] + NADPH + H+ (R04533, EC 1.1.1.100). Catalysed by 3-oxoacyl-[acyl-carrier protein] reductase: MicB006_0197, MicB006_0474, MicB006_0715, MicB006_3103, MicB006_3293, MicB006_3754, MicB006_3869, MicB006_4199, MicB006_5697, MicB006_5828.
- Butyryl-[acp] + Malonyl-[acyl-carrier protein] <=> 3-Oxohexanoyl-[acp]. Butyryl-[acp] + Malonyl-[acyl-carrier protein] <=> 3-Oxohexanoyl-[acp] + CO2 + Acyl-carrier protein (R04952, EC 2.3.1.179). Catalysed by 3-oxoacyl-[acyl-carrier-protein] synthase II: MicB006_2538, MicB006_2541, MicB006_2824, MicB006_3725.
- 3-Oxohexanoyl-[acp] <=> (3R)-3-Hydroxyhexanoyl-[acyl-carrier protein]. (3R)-3-Hydroxyhexanoyl-[acyl-carrier protein] + NADP+ <=> 3-Oxohexanoyl-[acp] + NADPH + H+ (R04953, EC 1.1.1.100). Catalysed by 3-oxoacyl-[acyl-carrier protein] reductase: MicB006_0197, MicB006_0474, MicB006_0715, MicB006_3103, MicB006_3293, MicB006_3754, MicB006_3869, MicB006_4199, MicB006_5697, MicB006_5828.
- Hexanoyl-[acp] + Malonyl-[acyl-carrier protein] <=> 3-Oxooctanoyl-[acp]. Hexanoyl-[acp] + Malonyl-[acyl-carrier protein] <=> 3-Oxooctanoyl-[acp] + CO2 + Acyl-carrier protein (R04957, EC 2.3.1.179). Catalysed by 3-oxoacyl-[acyl-carrier-protein] synthase II: MicB006_2538, MicB006_2541, MicB006_2824, MicB006_3725.
- 3-Oxooctanoyl-[acp] <=> (3R)-3-Hydroxyoctanoyl-[acyl-carrier protein]. (3R)-3-Hydroxyoctanoyl-[acyl-carrier protein] + NADP+ <=> 3-Oxooctanoyl-[acp] + NADPH + H+ (R04536, EC 1.1.1.100). Catalysed by 3-oxoacyl-[acyl-carrier protein] reductase: MicB006_0197, MicB006_0474, MicB006_0715, MicB006_3103, MicB006_3293, MicB006_3754, MicB006_3869, MicB006_4199, MicB006_5697, MicB006_5828.
- Octanoyl-[acp] + Malonyl-[acyl-carrier protein] <=> 3-Oxodecanoyl-[acp]. Octanoyl-[acp] + Malonyl-[acyl-carrier protein] <=> 3-Oxodecanoyl-[acp] + CO2 + Acyl-carrier protein (R04960, EC 2.3.1.179). Catalysed by 3-oxoacyl-[acyl-carrier-protein] synthase II: MicB006_2538, MicB006_2541, MicB006_2824, MicB006_3725.
- 3-Oxodecanoyl-[acp] <=> (3R)-3-Hydroxydecanoyl-[acyl-carrier protein]. (3R)-3-Hydroxydecanoyl-[acyl-carrier protein] + NADP+ <=> 3-Oxodecanoyl-[acp] + NADPH (R04534, EC 1.1.1.100). Catalysed by 3-oxoacyl-[acyl-carrier protein] reductase: MicB006_0197, MicB006_0474, MicB006_0715, MicB006_3103, MicB006_3293, MicB006_3754, MicB006_3869, MicB006_4199, MicB006_5697, MicB006_5828.
- Decanoyl-[acp] + Malonyl-[acyl-carrier protein] <=> 3-Oxododecanoyl-[acp]. Decanoyl-[acp] + Malonyl-[acyl-carrier protein] <=> 3-Oxododecanoyl-[acp] + CO2 + Acyl-carrier protein (R04963, EC 2.3.1.179). Catalysed by 3-oxoacyl-[acyl-carrier-protein] synthase II: MicB006_2538, MicB006_2541, MicB006_2824, MicB006_3725.
- 3-Oxododecanoyl-[acp] <=> (3R)-3-Hydroxydodecanoyl-[acyl-carrier protein]. (3R)-3-Hydroxydodecanoyl-[acyl-carrier protein] + NADP+ <=> 3-Oxododecanoyl-[acp] + NADPH + H+ (R04964, EC 1.1.1.100). Catalysed by 3-oxoacyl-[acyl-carrier protein] reductase: MicB006_0197, MicB006_0474, MicB006_0715, MicB006_3103, MicB006_3293, MicB006_3754, MicB006_3869, MicB006_4199, MicB006_5697, MicB006_5828.
- Dodecanoyl-[acyl-carrier protein] + Malonyl-[acyl-carrier protein] <=> 3-Oxotetradecanoyl-[acp]. Dodecanoyl-[acyl-carrier protein] + Malonyl-[acyl-carrier protein] <=> 3-Oxotetradecanoyl-[acp] + CO2 + Acyl-carrier protein (R04726, EC 2.3.1.179). Catalysed by 3-oxoacyl-[acyl-carrier-protein] synthase II: MicB006_2538, MicB006_2541, MicB006_2824, MicB006_3725.
- 3-Oxotetradecanoyl-[acp] <=> (3R)-3-Hydroxytetradecanoyl-[acyl-carrier protein]. (3R)-3-Hydroxytetradecanoyl-[acyl-carrier protein] + NADP+ <=> 3-Oxotetradecanoyl-[acp] + NADPH + H+ (R04566, EC 1.1.1.100). Catalysed by 3-oxoacyl-[acyl-carrier protein] reductase: MicB006_0197, MicB006_0474, MicB006_0715, MicB006_3103, MicB006_3293, MicB006_3754, MicB006_3869, MicB006_4199, MicB006_5697, MicB006_5828.
- Tetradecanoyl-[acp] + Malonyl-[acyl-carrier protein] <=> 3-Oxohexadecanoyl-[acp]. Tetradecanoyl-[acp] + Malonyl-[acyl-carrier protein] <=> 3-Oxohexadecanoyl-[acp] + CO2 + Acyl-carrier protein (R04968, EC 2.3.1.179). Catalysed by 3-oxoacyl-[acyl-carrier-protein] synthase II: MicB006_2538, MicB006_2541, MicB006_2824, MicB006_3725.
- 3-Oxohexadecanoyl-[acp] <=> (3R)-3-Hydroxypalmitoyl-[acyl-carrier protein]. (3R)-3-Hydroxypalmitoyl-[acyl-carrier protein] + NADP+ <=> 3-Oxohexadecanoyl-[acp] + NADPH + H+ (R04543, EC 1.1.1.100). Catalysed by 3-oxoacyl-[acyl-carrier protein] reductase: MicB006_0197, MicB006_0474, MicB006_0715, MicB006_3103, MicB006_3293, MicB006_3754, MicB006_3869, MicB006_4199, MicB006_5697, MicB006_5828.
- 3-Oxopropanoate <=> 3-Hydroxypropanoate. 3-Hydroxypropanoate + NADP+ <=> 3-Oxopropanoate + NADPH + H+ (R09289, EC 1.1.1.-). Catalysed by 3-hydroxypropanoate dehydrogenase: MicB006_4730.
- 3-Hydroxypropionyl-CoA <=> Propenoyl-CoA. 3-Hydroxypropionyl-CoA <=> Propenoyl-CoA + H2O (R03045, EC 4.2.1.17). Catalysed by enoyl-CoA hydratase: MicB006_1275; 3-hydroxyacyl-CoA dehydrogenase / enoyl-CoA hydratase / 3-hydroxybutyryl-CoA epimerase: MicB006_5206.
